Inositol phosphate metabolism in an organism or community that the file does not name
Subsystem of TgondiiRH (maureencarey/paradigm), a genome-scale metabolic model of an organism or community that the file does not name. It holds 3 reactions.
The model file names no subsystems; reactions are grouped by the subsystem or pathway that their identifiers have in BiGG, VMH, KEGG or MetaCyc, so a group may be only a fragment of its pathway.

reaction | equation | compartment | EC | gene rule | PMID
IPMK_c: Inositol-polyphosphate multikinase | 2 ATP + 1D myo Inositol 1 4 5 trisphosphate -> 2 ADP + 2 H+ + 1D myo Inositol 1 3 4 5 6 pentakisphosphate C6H7O21P5 | cytoplasm | - | - | -
AMITP: ATP:1D-myo-inositol-1,4,5-trisphosphate 6-phosphotransferase | ATP + 1D myo Inositol 1 4 5 trisphosphate -> ADP + H+ + 1D myo Inositol 1 4 5 6 tetrakisphosphate | cytoplasm | - | - | -
AMITKP: ATP:1D-myo-Inositol 1,4,5,6-tetrakisphosphate phosphotransferase | ATP + H+ + 1D myo Inositol 1 4 5 6 tetrakisphosphate -> ADP + 1D myo Inositol 1 3 4 5 6 pentakisphosphate C6H7O21P5 | cytoplasm | - | - | -